# Phosphatidylcholine Biosynthesis PC(14:0/24:0) (SMP0070007, PW071023)

Organism: Mus musculus
Category: Metabolite Pathway / Metabolic

## Summary
Phosphatidylcholines (PC) are a class of phospholipids that incorporate a phosphocholine headgroup into a diacylglycerol backbone. They are the most abundant phospholipid in eukaryotic cell membranes and has both structural and signalling roles. In eukaryotes, there exist two phosphatidylcholine biosynthesis pathways: the Kennedy pathway and the methylation pathway. The Kennedy pathway begins with the direct phosphorylation of free choline into phosphocholine followed by conversion into CDP-choline and subsequently phosphatidylcholine. It is the major synthesis route in animals. The methylation pathway involves the 3 successive methylations of phosphatidylethanolamine to form phosphatidylcholine. The first reaction of the Kennedy pathway involves the cytosol-localized enzyme choline/ethanolamine kinase catalyzing the conversion of choline into phosphocholine. Second, choline-phosphate cytidylyltransferase, localized to the endoplasmic reticulum membrane, catalyzes the conversion of phosphocholine to CDP-choline. Last, choline/ethanolaminephosphotransferase catalyzes phosphatidylcholine biosynthesis from CDP-choline. It requires either magnesium or manganese ions as cofactors. A parallel Kennedy pathway forms phosphatidylethanolamine from ethanolamine - the only difference being a different enzyme, ethanolamine-phosphate cytidylyltransferase, catalyzing the second step. Phosphatidylethanolamine is also synthesized from phosphatidylserine in the mitochondrial membrane by phosphatidylserine decarboxylase. Phosphatidylethanolamine funnels into the methylation pathway in which phosphatidylethanolamine N-methyltransferase (PEMT) then catalyzes three sequential N-methylation steps to convert phosphatidylethanolamine to phosphatidylcholine. PEMT uses S-adenosyl-L-methionine as a methyl donor.

## Reactions
1. PS(14:0/24:0) => PE(14:0/24:0) + Carbon dioxide; catalysed by Phosphatidylserine decarboxylase proenzyme, mitochondrial (Pisd)
2. Transport: PE(14:0/24:0) [Mitochondrial Inner Membrane] => PE(14:0/24:0) [Mitochondrial membrane]
3. Transport: PE(14:0/24:0) [Endoplasmic Reticulum Membrane] => PE(14:0/24:0) [Mitochondrial membrane]
4. PE(14:0/24:0) + S-Adenosylmethionine => S-Adenosylhomocysteine + PE-NMe(14:0/24:0); catalysed by Phosphatidylethanolamine N-methyltransferase (Pemt)
5. PE-NMe(14:0/24:0) + S-Adenosylmethionine => PE-NMe2(14:0/24:0) + S-Adenosylhomocysteine; catalysed by Phosphatidylethanolamine N-methyltransferase (Pemt); EC 2.1.1.71
6. PE-NMe2(14:0/24:0) + S-Adenosylmethionine => S-Adenosylhomocysteine + PC(14:0/24:0); catalysed by Phosphatidylethanolamine N-methyltransferase (Pemt); EC 2.1.1.71
7. Transport: PC(14:0/24:0) [Endoplasmic Reticulum Membrane] => PC(14:0/24:0) [Mitochondrial membrane]
8. Ethanolamine + Adenosine triphosphate => Adenosine diphosphate + Hydrogen Ion + O-Phosphoethanolamine; catalysed by Choline kinase alpha (Chka); EC 2.7.1.82
9. Cytidine triphosphate + O-Phosphoethanolamine => CDP-Ethanolamine + Pyrophosphate; catalysed by Ethanolamine-phosphate cytidylyltransferase (Pcyt2); EC 2.7.7.14
10. CDP-Ethanolamine + DG(14:0/24:0/0:0) => Cytidine monophosphate + PE(14:0/24:0); catalysed by Choline/ethanolaminephosphotransferase 1 (Cept1)
11. Choline + Adenosine triphosphate => Adenosine diphosphate + Phosphorylcholine; catalysed by Choline kinase alpha (Chka)
12. Cytidine triphosphate + Phosphorylcholine => CDP-Choline + Pyrophosphate; catalysed by Choline-phosphate cytidylyltransferase A (Pcyt1a); EC 2.7.7.15
13. DG(14:0/24:0/0:0) + CDP-Choline => Cytidine monophosphate + Hydrogen Ion + PC(14:0/24:0); catalysed by Choline/ethanolaminephosphotransferase 1 (Cept1)

## Proteins
Choline-phosphate cytidylyltransferase A (Pcyt1a, P49586); Ethanolamine-phosphate cytidylyltransferase (Pcyt2, Q922E4); Choline kinase alpha (Chka, O54804); Choline/ethanolaminephosphotransferase 1 (Cept1, Q8BGS7); Phosphatidylethanolamine N-methyltransferase (Pemt, Q61907); Phosphatidylserine decarboxylase proenzyme, mitochondrial (Pisd, Q8BSF4)

## Metabolites
Adenosine diphosphate; Adenosine triphosphate; CDP-Choline; CDP-Ethanolamine; Carbon dioxide; Choline; Cytidine monophosphate; Cytidine triphosphate; DG(14:0/24:0/0:0); Ethanolamine; Hydrogen Ion; O-Phosphoethanolamine; PC(14:0/24:0); PE(14:0/24:0); PE-NMe(14:0/24:0); PE-NMe2(14:0/24:0); PS(14:0/24:0); Phosphorylcholine; Pyrophosphate; S-Adenosylhomocysteine; S-Adenosylmethionine

## References
PMID 15489334, PMID 21183079, PMID 19468303, PMID 15161093, PMID 12693553